One subsystem of AGORA2 Streptococcus agalactiae str Gottschalk 1002A, a genome-scale metabolic model of Streptococcus agalactiae str Gottschalk 1002A, version 2.01: 479 reactions and 124 genes.

- ATP + Water → ADP + proton + hydrogenphosphate in the cytosol. Demand for ATP, Cytosolic, no gene assigned.
- → DNA replication in the cytosol. DNA replication, encoded by SAG0192_RS111420 and unknown gene and SAG0192_RS118495 and SAG0192_RS114630 and SAG0192_RS119665 and (WP_000221690.1 or SAG0192_RS111510) and SAG0192_RS114535 and SAG0192_RS111635 and SAG0192_RS116000 and (SAG0192_RS114935 or SAG0192_RS112905) and (SAG0192_RS111515 or WP_000351874.1) and SAG0192_RS116070 and (SAG0192_RS116435 or SAG0192_RS116440 or WP_000609374.1 or SAG0192_RS112075) and SAG0192_RS116075 and (WP_000246611.1 or SAG0192_RS115350) and SAG0192_RS113240 and unknown gene and (WP_001152978.1 or SAG0192_RS115030) and SAG0192_RS113825 and SAG0192_RS114130 and (SAG0192_RS119660 or dnaA [WP_000138202.1]) and (WP_000134193.1 or SAG0192_RS113490 or QOR44_RS03030 [WP_001106189.1]) and (WP_000734875.1 or SAG0192_RS120260).
- → Protein biosynthesis in the cytosol. Protein biosynthesis, encoded by SAG0192_RS114735 and SAG0192_RS118975 and SAG0192_RS114455 and SAG0192_RS112945 and SAG0192_RS118285 and SAG0192_RS119305 and SAG0192_RS117790 and SAG0192_RS118895 and SAG0192_RS118875 and SAG0192_RS118930 and SAG0192_RS119310 and SAG0192_RS120250 and SAG0192_RS112345 and SAG0192_RS118855 and SAG0192_RS118055 and SAG0192_RS112350 and SAG0192_RS119285 and SAG0192_RS118865 and SAG0192_RS118965 and SAG0192_RS111855 and (SAG0192_RS118910 or SAG0192_RS112270) and SAG0192_RS120600 and SAG0192_RS118860 and SAG0192_RS118900 and SAG0192_RS112070 and SAG0192_RS117795 and SAG0192_RS118940 and SAG0192_RS111195 and SAG0192_RS116245 and SAG0192_RS118885 and SAG0192_RS113145 and SAG0192_RS112845 and SAG0192_RS114980 and SAG0192_RS118905 and SAG0192_RS119465 and SAG0192_RS118920 and SAG0192_RS118935 and SAG0192_RS118845 and SAG0192_RS119905 and SAG0192_RS118960 and SAG0192_RS114725 and SAG0192_RS118275 and unknown gene and SAG0192_RS111350 and SAG0192_RS119605 and SAG0192_RS119315 and SAG0192_RS113760 and SAG0192_RS112465 and SAG0192_RS119450 and SAG0192_RS117670 and SAG0192_RS119980 and SAG0192_RS118840 and SAG0192_RS117830 and SAG0192_RS118880 and SAG0192_RS117855 and (fmt [WP_000163893.1] or SAG0192_RS118500) and SAG0192_RS113345 and SAG0192_RS118915 and SAG0192_RS111860 and SAG0192_RS118925 and SAG0192_RS118870 and SAG0192_RS120550 and SAG0192_RS119720 and unknown gene and SAG0192_RS113390 and SAG0192_RS116850 and SAG0192_RS120480 and SAG0192_RS113420 and SAG0192_RS111850 and SAG0192_RS118850 and SAG0192_RS112850 and SAG0192_RS120475 and (SAG0192_RS119320 or SAG0192_RS116810) and SAG0192_RS118890 and SAG0192_RS120540 and SAG0192_RS113950 and SAG0192_RS112080.
- → RNA transcription in the cytosol. RNA transcription, encoded by SAG0192_RS113805 and SAG0192_RS120625 and SAG0192_RS113820 and SAG0192_RS112665 and SAG0192_RS113800 and unknown genes and SAG0192_RS116625 and SAG0192_RS118970 and (SAG0192_RS116770 or WP_000754611.1) and SAG0192_RS118040 and SAG0192_RS118045 and (rpoD [WP_000818341.1] or SAG0192_RS120265).
Boundary reactions, cytosol, leaves the system: 5-deoxyribose; 5-Methylthio-D-ribose; Hydroquinone; Sodium; Biotin; 5-Deoxyadenosine; teichuronic acid (GlcA + GalNac, 45 repeating unit).
Boundary reactions, cytosol, both ways: 4,5-dihydroxy-2,3-pentanedione; Produced biomass; Peptidoglycan polymer (n-1 subunits); Sulfur.
Boundary reactions, extracellular space, both ways: 1-hydroxy S-ibuprofen; 1-hydroxy S-ibuprofen-glucuronide; 1-OH-midazolam-glucuronide; 1-OH-midazolam; meso-2,6-Diaminoheptanedioate; 2-hydroxy-atorvastatin-acid / ortho-hydroxy-atorvastatin acid; 2-hydroxy-atorvastatin-acyl-glucuronide; 2-hydroxy-atorvastatin-lactone / ortho-hydroxy-atorvastatin lactone; 2-hydroxy-atorvastatin-lactone-glucuronide; 2-hydroxy-S-ibuprofen; 2-hydroxy S-ibuprofen-glucuronide; 2-Hydroxycarbamazepine; 2-Hydroxy Carbamazepine Glucuronide; 2-Hydroxymetronidazole; 2-Hydroxymetronidazole Glucuronide; 3-hydroxy S-ibuprofen; 3-hydroxy S-ibuprofen-glucuronide; 3-methoxy-acetaminophen; 3-Hydroxycarbamazepine; 3-Hydroxy Carbamazepine Glucuronide; 3-Hydroxydesloratadine; 3-Hydroxydesloratadine Glucuronide; 3-Hydroxy N-Desethylamiodarone (3-Hydroxy_MDEA) (M8); 3-Hydroxy N-Desethylamiodarone Glucuronide (3-Hydroxy_MDEA_Glc) (M15); 3-Hydroxymorphinan; 3-Hydroxymorphinan O-Glucuronide; 4-Amino-5-hydroxymethyl-2-methylpyrimidine; 4-Dehydroxytempol; 4-Dehydroxytempol 1-O-Glucuronide; 4-OH-midazolam-glucuronide; 4-Hydroxydiclofenac; 4-Hydroxydiclofenac Glucuronide; 4-Hydroxybenzyl Ketoprofen; 4-Hydroxybenzyl Ketoprofen Glucuronide; 4-Hydroxy Levamisole (M1); 4-Hydroxy Levamisole Glucuronide; 4-Hydroxymethamphetamine; 4-Hydroxymethamphetamine Glucuronide; 4-Hydroxypropanolol; 4-Hydroxypropranolol Glucuronide; 4-Hydroxytriazolam; 4-Hydroxy Triazolam Glucuronide; 4-Hydroxyvoriconazole; 4-Hydroxyvoriconazole Glucuronide; 4-OH-midazolam; 5-Hydroxy-Sulfapyridine; 5-Hydroxy-Sulfapyridine-O-Glucuronide; 5-hydroxy-fluvastatin; 5-hydroxy-fluvastatin-glucuronide; 6-beta-OH-gliclazide; 6-beta-OH-gliclazide-glucuronide; 6-hydroxy-fluvastatin; 6-hydroxy-fluvastatin-glucuronide; 7-Aminoclonazepam; 7-beta-OH-gliclazide; 7-beta-OH-gliclazide-glucuronide; 7-hydroxy-Efavirenz; 7-hydroxy-Efavirenz Glucuronide; 8,14-Dihydroxyefavirenz; 8,14-Dihydroxyefavirenz Glucuronide; 8-hydroxy-Efavirenz; 8-hydroxy-Efavirenz Glucuronide; chenodeoxycholate; N-Hydroxylated Phenacetin; N-Hydroxylated Phenacetin Glucuronide; R-6-Hydroxywarfarin; R-6-Hydroxywarfarin Glucuronate; R-7-Hydroxywarfarin; R-7-Hydroxy Warfarin Glucuronate; R-8-Hydroxywarfarin; R-8-Hydroxywarfarin Glucuronate; S-4-Hydroxywarfarin; S-4-Hydroxywarfarin Glucuronate; S-6-Hydroxywarfarin; S-6-Hydroxywarfarin Glucuronate; Acetate; Acetyl 4-Aminobenzoylglycine; Acetyl 4-Aminobenzoylglycine Glucuronide; Acetaldehyde; N-acetyl-D-glucosamine; acetaminophen/ paracetamol; Acetaminophen Glucuronide; Acetaminophen glucuronide; N-acetylneuraminate; (R)-Acetoin; Adenine; Adenosylcobalamin; L-alanine; L-alanyl-L-aspartate; L-alanyl-L-glutamine; L-alanyl-L-glutamate; L-alanylglycine; L-alanyl-L-histidine; L-alanyl-L-leucine; L-alanyl-L-threonine; 4-Hydroxyalprazolam; 4-Hydroxyalprazolam Glucuronide; Alpha-Hydroxyalprazolam; Alpha-Hydroxyalprazolam Glucuronide; Desmethylalfentanil (AM14); Desmethylalfentanil Glucuronide (AM14 Glucuronide); AM1c (cyclosporine); AM1c-glucuronide (cyclosporine); N-(4-Hydroxyphenyl)Propanamide (AM5); N-(4-Hydroxyphenyl)Propanamide Glucuronide (AM5 Glucuronide); Desmethylnoralfentanil (AM6); Desmethylnoralfentanil Glucuronide (AM6 Glucuronide); Amiodarone; Carboxylamiodarone (M12); Carboxylamiodarone Glucuronide (M19); Amiodarone Glucuronide (M16); 4-Aminobenzoylglycine; 4-Aminobenzoylglycine Glucuronide; Oxidation Product Of M3 M6; Amantadine M6 Glucuronide; 7-Amino Nitrozepam; L-arabinose; Arbutin; L-arginine; Arsenobetaine; L-asparagine; L-aspartate; atorvastatin-acid; atorvastatin-acyl-glucuronide / G2; atorvastatin-ether-glucuronide -G1; atorvastatin-lactone; atorvastatin-lactone-ether-glucuronide / G3; (Bis-(P-Hydroxyphenyl)-Pyridyl-2-Methane; Bis-(P-Hydroxy-Phenyl)-Pyridyl-2-Methane Glucuronide; BILR 355; BILR M10; BILR M12; BILR M14; BILR M15; BILR M16; BILR M7; Bosentan; Bosentan Glucuronide; Biotin; benzoate; Benzoic Acid Glucuronide; calcium(2+); S-carboxy ibuprofen; S-carboxy ibuprofen glucuronide; Carbamazepine; Carbamazepine Glucuronide; Cadmium; CD6168; CD6168 Glucuronide; cellobiose.
Boundary reactions, extracellular space, both ways: L-cysteinylglycine; Chloramphenicol; Chloramphenicol 3-Glucuronide; Choline; Cholate; Choline sulfate; Citrate; Chloride; Celecoxib; Carboxycelecoxib; Carboxycelecoxib Glucuronide; Celecoxib Glucuronide; Clopidogrel Carboxylic Acid; Clopidogrel Acyl-Beta-D-Glucuronide; Carbon dioxide; Co2+; L-Carnitine; cerivastatin-M1; cerivastatin-M23; crotonobetaine; Cu2+; cerivastatin-M1-glucuronide; cerivastatin-M23-glucuronide; L-cysteine; Clonazepam; Deaminated Amiodarone (M5); Deaminated Amiodarone Glucuronide (M14); Diclofenac; Diclofenac Acyl Glucuronide; deoxycholic acid; Di-N-Desethylamiodarone (DDEA); Di-N-Desethylamiodarone Glucuronide Conjugate (DDEA_Glc); Desmethylastemizole; Desmethylastemozole Glucuronide; Gemcitabine; 2,2-Difluorodeoxyuridine; glycochenodeoxycholate; 1,4-Dihydroxy-2-naphthoate; Diacetyl; Digoxin; Digoxin 16-Glucuronide; Deleobuvir; Deleobuvir Glucuronide; 5-O-Desmethyl Donepezil; 6-O-Desmethyldonepezil; Donepezil Metabolite M11; Donepezil Metabolite M12; Donepezil Metabolite M13; Donepezil Metabolite M14; Donepezil Metabolite M9; Etravarine Dihydroxylated (M4, M5, M6); Etravarine Dihydroxylated Glucuronide; Dihydroxyvoriconazole; Dihydroxyvoriconazole Glucuronide; 2-deoxy-D-ribose; Dextrorphan; Dextrorphan O-Glucuronide; Efavirenz; Efavirenz Glucuronide; Eltrombopag; Eltrombopag Glucuronide (M2); Eltrombopag M3 (Glucuronide Conjugate); Eltrombopag M4 (Glucuronide Conjugate); Estradiol c; 17beta-estradiol 3-glucosiduronic acid; Estriol c; 16-Glucuronide-estriol; Estrone cytosol; estrone 3-glucosiduronic acid; Ethanol; Ezetimibe; Ezetimibe Glucuronide; Fe2+; Fe3+; Ferrichrome; Formate; D-Fructose; fluvastatin; fluvstatin-glucuronide; des-isopropyl-dihydro-fluvastatin-tetranor; des-isopropyl-dihydro-fluvastatin-tetranor-glucuronide; D-Galactose; galactitol; D-Glucosamine; gamma-butyrobetaine; glycocholate; glucuronide-conjugate of 3-methoxy-acetaminophen; D-glucose; D-glucuronate; L-glutamine; Galantamine; Galantamine Glucuronide; L-glutamate; Glycine; Glycyl-L-asparagine; Glycyl-L-aspartate; glycine betaine; Glycerol; Glycerol 3-phosphate; Gly-Cys; Glycyl-L-glutamine; Glycyl-L-glutamate; Glycylleucine; Glycyl-L-methionine; Glycylphenylalanine; Glycylproline; Glycyl-L-tyrosine; Gemfibrozil; Gemfibrozil 1-O-Beta-Glucuronide; Gemfibrozil M1 (4-Ring Hydroxylated Metabolite); Gemfibrozil M2 (Benzyl Alcohol Metabolite); Gemfibrozil M3 (Benzoic Acid Metabolite); M3 Glucuronide; M2 Glucuronide; M1 Glucuronide; glucuronide-thiomethyl-acetaminophen conjugate; proton; Water; Hydrogen sulfide; L-histidine; Hesperetin; Hesperetin 3,7-Diglucuronide; Hesperetin 3-O-Glucuronide (Aglycone Of Hesperidin); Hesperetin 3-O-Sulfate; Hesperetin 3-O-Glucuronide 7-Sulfate; Hesperetin 7-O-Glucuronide (Aglycone Of Hesperidin); Hesperetin 7-O-Sulfate; Hesperetin 7-O-Glucuronide 3-Sulfate; ibuprofen-S; ibuprofen acyl glucuronide; L-isoleucine; Indomethacin; Indomethacin Glucuronide; Indinavir; Indanyl Glucuronide M1; Isosorbide 5-Mononitrate; Isosorbide 5-Mononitrate 2-Beta-D-Glucuronide; potassium; Ketoprofen (2-(3-Benzoylphenyl)Propionic Acid); Ketoprofen Glucuronide; D-lactate; L-lactate; L-leucine; Losartan-E3174/ losartan-M6; Losartan; Losartan-N1-glucuronide; Losartan-M4 (glucuronide derivative); Losartan-N2-glucuronide / Losartan-M7; L-lysine; Maltose.
Boundary reactions, extracellular space, both ways: Maltohexaose; maltotriose; D-Mannose; Midazolam; Midazolam Glucuronide; Midazolam-Glucuronide; D-Methionine; L-methionine; L-methionyl-L-alanine; L-methionine-R-sulfoxide; L-Methionine Sulfoxide; magnesium; Misonidazole; Misonidazole Glucuronide; Mn2+; D-Mannitol; Menaquinone 7; Menaquinone 8; Morphine; Morphine 3-Glucuronide; Morphine 6-Glucuronide; Metronidazole; Metronidazole Beta-D-Glucuronide; Sodium; Nicotinate; Nitrosochloramphenicol; Ammonium; Nisoldipine (M5); Nisoldipine (M5) Glucuronide; Norverapamil; Norverapamil Glucuronide; Nitrazepam, Benzalin, Neozepam; O2; O-Desmethylepigalantamine; O-Desmethylepigalantamine Glucuronide; O-Desmethylgalantamine; O-Desmethylgalantamine Glucuronide; Etravarine Monohydroxylated (M1, M2, M3); Etravarine Monohydroxylated Glucuronide (M7); P-Hydroxyphenobarbital; Phenobarbital O-Glucuronide; Ornithine; L-phenylalanine; Protoheme; p-hydroxyphenylpropionic acid; 3-(3-Hydroxyphenyl)Propionate Glucuronide; Phenacetin Glucuronide; hydrogenphosphate; (R)-Pantothenate; L-proline; Probenecid; Probenecid Acyl Beta-D-Glucuronide; Prontosil; Prontosil Glucuronide; Propranolol; Propranolol Glucuronide; Paroxetine Mi; Paroxetine Mii; Paroxetine Mii Glucuronide; Paroxetine Mi Glucuronide; Putrescine; pitavastatin; pitavastatin-glucuronide; pullulan (n=1200 repeat units, alpha-1,4 and alph-1,6 bounds); pravastatin; pravastatin glucuronide; Ubiquinone-8; R406; Lactam N-Glucuronide Of R406; R529; Glucuronide R529; Regorafenib; regorafenib-N-ß-glucuronide; Repaglinide; Repaglinide Acyl-Beta-D-Glucuronide; D-ribose; Riboflavin; SKF 104557 (N-Despropyl Ropinirole); SKF 104557 Carbamyl Glucuronide; SKF 96990; SKF 96990 Glucuronide; Hydroxy Ropinirole; SKF 89124 Glucuronide; rosuvastatin; rosuvastatin-glucuronide; Salicin; Sb-611855 (Intermediate Of M3); Sb_Y (Intermediate Of M4); D-glucitol; SCH 488128; SCH 57871; SCH 57871 Glucuronide; L-serine; Nw 1689 (N-Dealkylated Safinamide); Nw 1689 Acyl Glucuronide; Sulfathiazole; Sulfathiazole Glucuronide; simvastatin-acyl-glucuronide; 2-Sulfamoylacetylphenol; 2-Sulfamoylacetylphenol Glucuronide; simvastatin dihydroxy acid form; SN-38; SN38 glucuronide; sulfate; Spermidine; Sulfinpyrazone; Sulfinpyrazone Glucuronide; Sulfinpyrazone Sulfone; Sulfinpyrazone Sulfone Glucuronide; Sitagliptin; Sitagliptin M3 (Ether Glucuronide Conjugate Of A Hydroxylated Derivative); Sitagliptin M4 (N-Carbomyl Glucuronide Conjugate); Succinate; Sucrose; N-(2-Methyl-3-Chlorophenyl)-Anthranilic Acid; Taurine; taurocholate; taurochenodeoxycholate; Taurodeoxycholic acid; Troglitazone; Troglitazone Glucuronide; Thiamin; L-threonine; thiomethyl-sulphoxide-conjugate-acetaminophen; Tolfenamic Acid; Tolfenamic Acid 1A; Tolfenamic Acid 1B; Tolfenamic Acid 1X; Tolfenamic Acid 2; Tolfenamic Acid 2A; Tolfenamic Acid 3; Tolfenamic Acid 4; N-(2-Hydroxymethyl-3-Chlorophenyl)-Anthranilic Acid; N-(2-Hydroxymethyl-3-Chloro-4-Hydroxyphenyl)-Anthranilic Acid; N-(2-Formyl-3-Chlorophenyl) Anthranilic Acid; N-(2-Methyl-3- Chloro-4-Hydroxyphenyl)-Anthranilic Acid; Tolfenamic Acid M4A; N-(2-Methyl-3-Chloro-5-Hydroxyphenyl)-Anthranilic Acid; Tolfenamic Acid M5A; Tolfenamic Acid M5B; N-(2-Carboxy-3-Chlorophenyl)-Anthranilic Acid; N-(2-Methyl-3-Chloro-4-Metoxyphenyl)-Anthranilic Acid; Telmisartan; Telmisartan Glucuronide; thiomethyl-conjugate-acetaminophen; Tolcapone; Tolcapone N-Acetyl Amino Metabolite; Tolcapone N-Acetyl Amino Glucuronide; Tolcapone Amine Derivative; Tolcapone Amine Glucuronide.
Boundary reactions, extracellular space, both ways: Tolcapone 3-Beta-D-Glucuronide; Tempol 1-O-Glucuronide And 4-O-Glucoside; Tempol 4-O-Glucoside; Tempol 4-O-Glucuronide; Tempol Hydroxylamine; Trehalose; L-tryptophan; thiomethyl-sulphoxide-acetaminophen-glucuronide; L-tyrosine; uracil; Urea; L-valine; Xanthine; Zinc.

Genes: SAG0192_RS111420, SAG0192_RS118495, SAG0192_RS114630, SAG0192_RS119665, WP_000221690.1, SAG0192_RS111510, SAG0192_RS114535, SAG0192_RS111635, SAG0192_RS116000, SAG0192_RS114935, SAG0192_RS112905, SAG0192_RS111515, WP_000351874.1, SAG0192_RS116070, SAG0192_RS116435, SAG0192_RS116440, WP_000609374.1, SAG0192_RS112075, SAG0192_RS116075, WP_000246611.1, SAG0192_RS115350, SAG0192_RS113240, WP_001152978.1, SAG0192_RS115030, SAG0192_RS113825, SAG0192_RS114130, SAG0192_RS119660, dnaA, WP_000134193.1, SAG0192_RS113490, QOR44_RS03030, WP_000734875.1, SAG0192_RS120260, SAG0192_RS114735, SAG0192_RS118975, SAG0192_RS114455, SAG0192_RS112945, SAG0192_RS118285, SAG0192_RS119305, SAG0192_RS117790, SAG0192_RS118895, SAG0192_RS118875, SAG0192_RS118930, SAG0192_RS119310, SAG0192_RS120250, SAG0192_RS112345, SAG0192_RS118855, SAG0192_RS118055, SAG0192_RS112350, SAG0192_RS119285, SAG0192_RS118865, SAG0192_RS118965, SAG0192_RS111855, SAG0192_RS118910, SAG0192_RS112270, SAG0192_RS120600, SAG0192_RS118860, SAG0192_RS118900, SAG0192_RS112070, SAG0192_RS117795, SAG0192_RS118940, SAG0192_RS111195, SAG0192_RS116245, SAG0192_RS118885, SAG0192_RS113145, SAG0192_RS112845, SAG0192_RS114980, SAG0192_RS118905, SAG0192_RS119465, SAG0192_RS118920, SAG0192_RS118935, SAG0192_RS118845, SAG0192_RS119905, SAG0192_RS118960, SAG0192_RS114725, SAG0192_RS118275, SAG0192_RS111350, SAG0192_RS119605, SAG0192_RS119315, SAG0192_RS113760, SAG0192_RS112465, SAG0192_RS119450, SAG0192_RS117670, SAG0192_RS119980, SAG0192_RS118840, SAG0192_RS117830, SAG0192_RS118880, SAG0192_RS117855, fmt, SAG0192_RS118500, SAG0192_RS113345, SAG0192_RS118915, SAG0192_RS111860, SAG0192_RS118925, SAG0192_RS118870, SAG0192_RS120550, SAG0192_RS119720, SAG0192_RS113390, SAG0192_RS116850, SAG0192_RS120480, SAG0192_RS113420, SAG0192_RS111850, SAG0192_RS118850, SAG0192_RS112850, SAG0192_RS120475, SAG0192_RS119320, SAG0192_RS116810, SAG0192_RS118890, SAG0192_RS120540, SAG0192_RS113950, SAG0192_RS112080, SAG0192_RS113805, SAG0192_RS120625, SAG0192_RS113820, SAG0192_RS112665, SAG0192_RS113800, SAG0192_RS116625, SAG0192_RS118970, SAG0192_RS116770, WP_000754611.1, SAG0192_RS118040, SAG0192_RS118045, rpoD, SAG0192_RS120265

Subsystem: Exchange/demand reaction